One subsystem of 1349827.3 (emmamglass/reconstructor), a genome-scale metabolic model of Campylobacter jejuni subsp. jejuni M129: 4 reactions and 6 genes.
The model file names no subsystems; reactions are grouped by the subsystem or pathway that their identifiers have in BiGG, VMH, KEGG or MetaCyc, so a group may be only a fragment of its pathway.
Identifiers like plk:CIK06_22400 are KEGG genes, often of other species, which seem to stand in for this genome's matching genes.

1. 2-Aminomuconate Aminohydrolase, EC 3.5.99.5
   o-Aminomuconate + H2O → 4-Oxalocrotonate + NH3  (cytosol)
   Genes: plk:CIK06_22400 or ruf:TH63_01400

2. 3-Indoleacetonitrile aminohydrolase, EC 3.5.5.1
   3-Indoleacetonitrile + 2 H2O ⇌ Indoleacetate + NH3  (cytosol)
   Genes: cji:CJSA_0999

3. Indole Acetamide Hydrolase, EC 3.5.1.4
   Indole-3-acetamide + H2O → NH3 + Indoleacetate  (cytosol)
   Genes: vei:Veis_0353 or lagg:B0E33_10030

4. Hydorogen-peroxide:hydrogen-peroxide oxidoreductase, EC 1.11.1.21, 1.11.1.6
   2 3-Hydroxyanthranilate + 4 O2 → 2 O2- + Cinnavalininate + 2 H2O2 + 2 H+  (cytosol)
   Genes: cju:C8J_1303

Subsystem: Tryptophan metabolism